One subsystem of tarmodel019D (hongzhonglu/AlphaGEM), a genome-scale metabolic model of an organism or community that the file does not name: 20 reactions and 21 genes.
The model file names no subsystems; reactions are grouped by the subsystem or pathway that their identifiers have in BiGG, VMH, KEGG or MetaCyc, so a group may be only a fragment of its pathway.

reaction | equation | compartment | EC | gene rule | PMID
adenylosuccinate synthase | L-Aspartate + GTP + IMP <=> N6-(1,2-Dicarboxyethyl)-AMP + GDP + 2 H+ + Phosphate | cytosol | 6.3.4.4 | 3_2389 | -
adenylsuccinate lyase | N6-(1,2-Dicarboxyethyl)-AMP <=> AMP + Fumarate | cytosol | 4.3.2.2 | 3_2371 | -
adenylosuccinate lyase | (S)-2-[5-Amino-1-(5-phospho-D-ribosyl)imidazole-4-carboxamido]succinate <=> 5-Amino-1-(5-Phospho-D-ribosyl)imidazole-4-carboxamide + Fumarate | cytosol | 4.3.2.2 | 3_2371 | -
phosphoribosylaminoimidazolecarboxamide formyltransferase | 10-Formyltetrahydrofolate + 5-Amino-1-(5-Phospho-D-ribosyl)imidazole-4-carboxamide <=> 5-Formamido-1-(5-phospho-D-ribosyl)imidazole-4-carboxamide + 5,6,7,8-Tetrahydrofolate | cytosol | 2.1.2.3 | 3_1885 | -
IMP cyclohydrolase | H2O + IMP <=> 5-Formamido-1-(5-phospho-D-ribosyl)imidazole-4-carboxamide | cytosol | 3.5.4.10 | 3_1885 | -
phosphoribosylglycinamide formyltransferase | 10-Formyltetrahydrofolate + N1-(5-Phospho-D-ribosyl)glycinamide <=> N2-Formyl-N1-(5-phospho-D-ribosyl)glycinamide + H+ + 5,6,7,8-Tetrahydrofolate | cytosol | 2.1.2.2 | 3_1886 | -
phosphoribosylformylglycinamidine synthase | ATP + N2-Formyl-N1-(5-phospho-D-ribosyl)glycinamide + L-Glutamine + H2O => ADP + 2-(Formamido)-N1-(5-phospho-D-ribosyl)acetamidine + L-Glutamate + H+ + Phosphate | cytosol | 6.3.5.3 | 3_2363 and 3_2362 and 3_2361 | -
phosphoribosylaminoimidazole synthase | ATP + 2-(Formamido)-N1-(5-phospho-D-ribosyl)acetamidine => ADP + 5-amino-1-(5-phospho-D-ribosyl)imidazole + 2 H+ + Phosphate | cytosol | 6.3.3.1 | 3_2338 | -
aspartate carbamoyltransferase | L-Aspartate + Carbamoyl phosphate <=> N-Carbamoyl-L-aspartate + H+ + Phosphate | cytosol | 2.1.3.2 | 3_671 | -
dihydroorotase | (S)-Dihydroorotate + H2O <=> N-Carbamoyl-L-aspartate + H+ | cytosol | 3.5.2.3 | 3_669 | -
CTP synthase (glutamine) | ATP + L-Glutamine + H2O + UTP => ADP + CTP + L-Glutamate + 2 H+ + Phosphate | cytosol | 6.3.4.2 | 3_5061 | -
dihydroorotic acid (menaquinone-9) | (S)-Dihydroorotate + Menaquinone 9 => Menaquinol 9 + Orotate | cytosol | 1.3.3.1 | 3_597 | -
orotate phosphoribosyltransferase | Orotidine 5'-phosphate + Diphosphate <=> Orotate + 5-Phospho-alpha-D-ribose 1-diphosphate | cytosol | 2.4.2.10 | 3_2403 | -
glutamine phosphoribosyldiphosphate amidotransferase | L-Glutamine + H2O + 5-Phospho-alpha-D-ribose 1-diphosphate => L-Glutamate + Diphosphate + 5-Phospho-beta-D-ribosylamine | cytosol | 2.4.2.14 | 3_2339 | -
phosphoribosylglycinamide synthase | ATP + Glycine + 5-Phospho-beta-D-ribosylamine => ADP + N1-(5-Phospho-D-ribosyl)glycinamide + H+ + Phosphate | cytosol | 6.3.4.13 | 3_2386 | -
IMP dehydrogenase | H2O + IMP + NAD+ <=> H+ + NADH + Xanthosine 5'-phosphate | cytosol | 1.1.1.205 | (3_1925 and 3_1924) or 3_3587 | -
Xanthosine-5'-phosphate:ammonia ligase (AMP-forming) | ATP + Ammonium + Xanthosine 5'-phosphate => AMP + GMP + 2 H+ + Diphosphate | cytosol | 6.3.5.2 | 3_1922 | -
GMP synthase | ATP + L-Glutamine + H2O + Xanthosine 5'-phosphate => AMP + L-Glutamate + GMP + 2 H+ + Diphosphate | cytosol | 6.3.5.2 | 3_1922 | -
orotidine-5'-phosphate decarboxylase | H+ + Orotidine 5'-phosphate => CO2 + UMP | cytosol | 4.1.1.23 | 3_665 | -
phosphoribosylaminoimidazolesuccinocarboxamide synthase | 5-amino-1-(5-phospho-D-ribosyl)imidazole-4-carboxylate + L-Aspartate + ATP => (S)-2-[5-Amino-1-(5-phospho-D-ribosyl)imidazole-4-carboxamido]succinate + ADP + H+ + Phosphate | cytosol | 6.3.2.6 | 3_2369 | -

Subsystem: Purine and Pyrimidine Biosynthesis